One subsystem of Lactobacillus rhamnosus LMS2-1 (Tjmoutinho/Lactobacillus), a genome-scale metabolic model of Lacticaseibacillus rhamnosus: 9 reactions and 10 genes.
The model file names no subsystems; reactions are grouped by the subsystem or pathway that their identifiers have in BiGG, VMH, KEGG or MetaCyc, so a group may be only a fragment of its pathway.

1. ATP:(R)-mevalonate 5-phosphotransferase, EC 2.7.1.36
   ATP + Mevalonic acid ⇌ ADP + H+ + 5-phosphomevalonate  (cytosol)
   Genes: 525361_._3_._peg_._446

2. ATP:(R)-5-phosphomevalonate phosphotransferase, EC 2.7.4.2
   ATP + H+ + 5-phosphomevalonate ⇌ ADP + 5-diphosphomevalonate  (cytosol)
   Genes: 525361_._3_._peg_._63

3. ATP:(R)-5-diphosphomevalonate carboxy-lyase (adding ATP; isopentenyl-diphosphate-forming), EC 4.1.1.33
   ATP + 5-diphosphomevalonate → ADP + Phosphate + CO2 + Isopentenyldiphosphate  (cytosol)
   Genes: 525361_._3_._peg_._447

4. trans,trans-Farnesyl-diphosphate:isopentenyl-diphosphate farnesyltranstransferase, EC 2.5.1.29
   Isopentenyldiphosphate + Farnesyldiphosphate → PPi + H+ + Geranylgeranyl diphosphate  (cytosol)
   Genes: (525361_._3_._peg_._2699 or 525361_._3_._peg_._2817) or 525361_._3_._peg_._2700

5. Isopentenyl-diphosphate delta3-delta2-isomerase, EC 5.3.3.2
   Isopentenyldiphosphate ⇌ DMAPP  (cytosol)
   Genes: 525361_._3_._peg_._448

6. Dimethylallyl-diphosphate:isopentenyl-diphosphate, EC 2.5.1.1
   Isopentenyldiphosphate + DMAPP → PPi + H+ + Geranyldiphosphate  (cytosol)
   Genes: 525361_._3_._peg_._621

7. Geranyl-diphosphate:isopentenyl-diphosphate geranyltrans-transferase, EC 2.5.1.10
   Isopentenyldiphosphate + Geranyldiphosphate → PPi + H+ + Farnesyldiphosphate  (cytosol)
   Genes: 525361_._3_._peg_._621 or 525361_._3_._peg_._621

8. Undecaprenyl diphosphate synthase, EC 2.5.1.31
   8 Isopentenyldiphosphate + Farnesyldiphosphate ⇌ 8 PPi + 8 H+ + Bactoprenyl diphosphate  (cytosol)
   Genes: 525361_._3_._peg_._565

9. (R)-Mevalonate:NAD+ oxidoreductase (CoA-acetylating), EC 1.1.1.88
   2 NAD + CoA + Mevalonic acid ⇌ 2 NADH + 2 H+ + HMG-CoA  (cytosol)
   Genes: 525361_._3_._peg_._779

Subsystem: Terpenoid backbone biosynthesis